# Amino sugar and nucleotide sugar metabolism - Wolbachia endosymbiont of Corcyra cephalonica
KEGG pathway wee00520
Organism: Wolbachia endosymbiont of Corcyra cephalonica (Prokaryotes > Bacteria > Alphaproteobacteria > Wolbachia)
Genes are placed on KEGG's reference pathway by orthology. The organism may not use every step.
Class: Metabolism > Glycan biosynthesis and metabolism

UDP-MurNAc biosynthesis, Fru-6P => UDP-MurNAc (module M00995, partly present)
1. D-Fructose 6-phosphate => D-Glucosamine 6-phosphate. L-Glutamine + D-Fructose 6-phosphate <=> L-Glutamate + D-Glucosamine 6-phosphate (R00768, EC 2.6.1.16). Catalysed by glutamine---fructose-6-phosphate transaminase (isomerizing): glmS (LOK48_01375).
2. D-Glucosamine 6-phosphate <=> alpha-D-Glucosamine 1-phosphate. Reaction R02060. No gene is listed for this step.
3. alpha-D-Glucosamine 1-phosphate => N-Acetyl-alpha-D-glucosamine 1-phosphate. Acetyl-CoA + alpha-D-Glucosamine 1-phosphate <=> CoA + N-Acetyl-alpha-D-glucosamine 1-phosphate (R05332, EC 2.3.1.157). Catalysed by bifunctional UDP-N-acetylglucosamine pyrophosphorylase / glucosamine-1-phosphate N-acetyltransferase: LOK48_01900.
4. N-Acetyl-alpha-D-glucosamine 1-phosphate => UDP-N-acetyl-alpha-D-glucosamine. UTP + N-Acetyl-alpha-D-glucosamine 1-phosphate <=> Diphosphate + UDP-N-acetyl-alpha-D-glucosamine (R00416, EC 2.7.7.23). Catalysed by bifunctional UDP-N-acetylglucosamine pyrophosphorylase / glucosamine-1-phosphate N-acetyltransferase: LOK48_01900.
5. UDP-N-acetyl-alpha-D-glucosamine => UDP-N-acetyl-3-(1-carboxyvinyl)-D-glucosamine. Phosphoenolpyruvate + UDP-N-acetyl-alpha-D-glucosamine <=> UDP-N-acetyl-3-(1-carboxyvinyl)-D-glucosamine + Orthophosphate (R00660, EC 2.5.1.7). Catalysed by UDP-N-acetylglucosamine 1-carboxyvinyltransferase: murA (LOK48_03840).
6. UDP-N-acetyl-3-(1-carboxyvinyl)-D-glucosamine => UDP-N-acetylmuramate. UDP-N-acetylmuramate + NAD+ <=> UDP-N-acetyl-3-(1-carboxyvinyl)-D-glucosamine + NADH + H+ (R03191, EC 1.3.1.98). Catalysed by UDP-N-acetylmuramate dehydrogenase: murB (LOK48_02480). Alternatively: UDP-N-acetylmuramate + NADP+ <=> UDP-N-acetyl-3-(1-carboxyvinyl)-D-glucosamine + NADPH + H+ (R03192, EC 1.3.1.98). Catalysed by UDP-N-acetylmuramate dehydrogenase: murB.

Further reactions
* D-Mannose 6-phosphate <=> D-Mannose 1-phosphate (R01818, EC 5.4.2.8). Catalysed by phosphomannomutase: LOK48_01930.
